EMBL GEMs Haemophilus influenzae Rd KW20: Exchange and demand reactions
Organism: Haemophilus influenzae Rd KW20
203 reactions.

Boundary reactions, extracellular space, both ways: (S)-Propane-1,2-diol; D-Glucose; H2O; 2',3'-Cyclic AMP; 2',3'-Cyclic CMP; 2',3'-Cyclic GMP; 2',3'-Cyclic UMP; H+; 2-Phosphoglycolate; L-Leucine; 3'-AMP; 3'-cmp; 3'-GMP; 3-Hydroxypropanoate; 3-Oxoadipate; L-alanine-D-glutamate-meso-2,6-diaminoheptanedioate; 3'-UMP; 4-Hydroxyphenylacetaldehyde; L-Alanine; Chloride; L-alanine-D-glutamate-meso-2,6-diaminoheptanedioate-D-alanine; 6-Phospho-D-gluconate; L-Arabinose; 4-Aminobutanoate; Acetoacetate; Acetaldehyde; Acetate; Choline; N-Acetylneuraminate; Phosphate; Adenosine; Ammonium; Adenine; Agmatine; L-Malate; D-Alanyl-D-alanine; L-Asparagine; L-Cysteine; D-Alanine; L-Glutamine; Glycine; L-Serine; L-Threonine; L-Arginine; AMP; Cys-Gly; Maltose; N-Acetyl-D-glucosamine(anhydrous)N-Acetylmuramic acid; D Arabinose; Fe3+; Ornithine; L-Aspartate; Potassium; L-Proline; Methanol; Butyrate (n-C4:0); Calcium; N,N'-diacetylchitobiose; Citrate; Magnesium; Mn2+; Co2+; Zinc; Succinate; Formate; Cold adapted KDO(2)-lipid (A); CMP; CO2; Core oligosaccharide lipid A; Cu2+; O2; L-Glutamate; Cytidine; Deoxyadenosine; Deoxyinosine; DAMP; Decanoate (n-C10:0); DCMP; Deoxycytidine; Dodecanoate (n-C12:0); DGMP; Deoxyguanosine; DIMP; D-Lactate; Dimethyl sulfide; Dimethyl sulfoxide; DTMP; DUMP; Deoxyuridine; Phosphoethanolamine KDO(2)-lipid (A); Hexadecanoate (n-C16:0); Hexadecenoate (n-C16:1); Octadecanoate (n-C18:0); Octadecenoate (n-C18:1); Tetradecanoate (n-C14:0); Ethanolamine; Ethanol; H2; Formaldehyde; Fe2+; Enterochelin; Fe-enterobactin; D-Fructose; D-Fructuronate; L-Fucose; Fumarate; Sn-Glycero-3-phosphocholine; Sn-Glycero-3-phosphoethanolamine; Glycerophosphoglycerol; Sn-Glycero-3-phospho-1-inositol; Glycerophosphoserine; D-Galactose; Beta D-Galactose; Galactitol; Reduced glutathione; D-Gluconate; D-Glucuronate; Glycerol 3-phosphate; D-Glyceraldehyde; Glycine betaine; Glycerol 2-phosphate; (R)-Glycerate; Glycolate; Glycerol; GMP; Guanosine; Hydrogen peroxide; Hydrogen sulfide; L-Histidine; 4-Hydroxyphenylacetate; Hypoxanthine; Hexanoate (n-C6:0); L-Isoleucine; IMP; Indole; Myo-Inositol; KDO(2)-lipid IV(A); Lactose; L-alanine-L-glutamate; KDO(2)-lipid (A); L-Lactate; Melibiose; Molybdate; Nitrous oxide; Nicotinate; NMN; Nitrite; UMP; Nitrate; Nitric oxide.
Boundary reactions, extracellular space, both ways: Uridine; Octanoate (n-C8:0); Orotate; Phenylacetaldehyde; (R)-Pantothenate; Propanal; Propionate (n-C3:0); Phenylpropanoate; L-Prolinylglycine; O-Phospho-L-serine; Putrescine; Pyridoxamine; Pyridoxine; Pyruvate; Quinate; Sulfate; L-Tryptophan; L-Tyrosine; L-Valine; Alpha-D-Ribose 5-phosphate; Spermidine; Urea; D-Ribose; Salmochelin-S4-Fe-III; Salmochelin-S4; D-Sorbitol; Shikimate; Sulfite; Sulfur; Sucrose; D-tartrate; Tetrathionate; Thiamin; Thymidine; L-Threonine O-3-phosphate; Trimethylamine; Trimethylamine N-oxide; Trehalose; Thiosulfate; Tetradecenoate (n-C14:1); Tyramine; Phosphotyrosine; Uracil; Xanthine; Xanthosine 5'-phosphate; Xanthosine; D-Xylose; L-Xylulose.
Boundary reactions, cytosol, leaves the system: 4-Hydroxy-benzyl alcohol; 5'-deoxyribose; Bis-molybdopterin guanine dinucleotide; 4-hydroxy-5-methyl-3(2H)-furanone; Lipoate (protein bound).